Xxh2_transposed_filled_constrained (YahyaFarooqi/AntiGEM), a genome-scale metabolic model of Bacillus subtilis subsp. subtilis str. 168: subsystems with one or two reactions
The model file names no subsystems; reactions are grouped by the subsystem or pathway that their identifiers have in BiGG, VMH, KEGG or MetaCyc, so a group may be only a fragment of its pathway.

- 2-Oxoglutarate + H+ + Isochorismate => 2-Succinyl-6-hydroxy-2,4-cyclohexadiene-1-carboxylate + CO2 + Pyruvate in the cytosol. 2 succinyl 6 hydroxy 2 4 cyclohexadiene 1 carboxylate synthase (EC 4.1.1.71, 4.2.99.20, 2.5.1.64, 2.2.1.9, 4.1.3.-), encoded by menD [BSU30820].
Subsystem: Ubiquinone and other terpenoid-quinone biosynthesis

- Formate + NAD+ => CO2 + NADH in the cytosol. Formate dehydrogenase (EC 1.2.1.2), encoded by (fdhD [BSU36710] and yjgC [BSU12160]) or (fdhD [BSU36710] and yrhE [BSU27220]) or (fdhD [BSU36710] and yoaE [BSU18570]).
Subsystem: Methane metabolism

- D-Fructose 1-phosphate => Dihydroxyacetone phosphate + D-Glyceraldehyde in the cytosol. D Fructose 1 phosphate D glyceraldehyde 3 phosphate lyase (EC 4.1.2.13), encoded by fbaA [BSU37120] or iolJ [BSU39670].
Subsystem: Fructose and mannose metabolism

- Acetyl-CoA + Phosphate => Acetyl phosphate + CoA in the cytosol. Phosphotransacetylase (EC 2.3.1.8), encoded by pta [BSU37660].
- Acetyl phosphate + ADP => Acetate + ATP in the cytosol. Acetate kinase (EC 2.7.2.15, 2.7.2.1), encoded by ackA [BSU29470].
Subsystem: Pyruvate metabolism

- (S)-2-Acetolactate + H+ => R Acetoin + CO2 in the cytosol. Acetolactate decarboxylase (EC 4.1.1.5), encoded by alsD [BSU36000].
Subsystem: Carbohydrate Metabolism

- Adenosine 5'-phosphosulfate + Reduced thioredoxin => AMP + 2 H+ + Sulfite + Oxidized thioredoxin in the cytosol. Adenosine 5'-phosphosulfate reductase; (EC 1.8.4.10), encoded by cysH [BSU15570].
Subsystem: Sulfur metabolism

- R Acetoin + CoA + NAD+ => Acetaldehyde + Acetyl-CoA + H+ + NADH in the cytosol. Acetoin dehydrogenase, encoded by (acuA [BSU29690] and acuB [BSU29700] and acuC [BSU29710]) or (acoA [BSU08060] and acoB [BSU08070] and acoC [BSU08080] and acoL [BSU08090]).
Subsystem: Alternate Carbon, Butanediol Metabolism

- Allantoin + H2O => Allantoate + H+ in the cytosol. Allantoinase (EC 3.5.2.5), encoded by pucH [BSU32410]. Closed in the default model.
- H2O + 2 H+ + (-)-Ureidoglycolate => CO2 + Glyoxylate + 2 Ammonium in the cytosol. Ureidoglycolate hydrolase (EC 3.5.3.19, 3.5.1.116), no gene assigned. Closed in the default model.
Subsystem: Nitrogen metabolism

- 1,4-Dihydroxy-2-naphthoate + All-trans-Heptaprenyl diphosphate + NAD+ => 2 Demethylmenaquinone 7 + CO2 + NADH + Diphosphate in the cytosol. 1 4 dihydroxy 2 naphthoate octaprenyltransferase, encoded by menA [BSU38490].
- 2 Demethylmenaquinone 7 + S-Adenosyl-L-methionine + NADPH => S-Adenosyl-L-homocysteine + Menaquinol 7 + NADP+ in the cytosol. S adenosylmethione2 demthylmenaquinone methyltransferase  menaquinone 7, encoded by menG [BSU22750].
Subsystem: Coenzymes and prosthetic groups

- 5-amino-1-(5-phospho-D-ribosyl)imidazole + ATP + CO2 + H2O => 5-amino-1-(5-phospho-D-ribosyl)imidazole-4-carboxylate + ADP + 2 H+ + Phosphate in the cytosol. Phosphoribosylaminoimidazole carboxylase  ATP dependent, encoded by purE [BSU06420] and purK [BSU06430].
Subsystem: Purine metabolism (De novo)

- ATP + H2O => ADP + H+ + Phosphate in the cytosol. ATP maintenance requirement (EC 3.6.1.5, 3.6.3.34, 3.6.3.20, 3.6.3.53, 3.6.3.8, 3.6.3.32, 3.6.4.12, 3.6.3.48, 3.6.3.40, 3.6.3.9, 3.6.3.23, 3.6.3.22, 3.6.3.54, 3.6.3.1, 3.6.1.8, 3.6.3.29, 3.6.3.17, 3.6.3.50, 3.6.3.39, 3.6.3.19, 3.6.3.4, 3.6.3.35, 3.6.3.16, 3.6.4.4, 3.6.3.37, 3.6.4.8, 3.6.3.31, 3.6.3.6, 3.6.4.5, 3.6.3.52, 3.6.3.2, 3.6.3.14, 3.6.3.51, 3.6.3.25, 3.6.3.38, 3.6.3.33, 3.6.3.43, 3.6.4.10, 3.6.4.13, 3.6.3.3, 3.6.3.10, 3.6.3.24, 3.6.3.44, 3.6.3.15, 3.6.3.5, 3.6.1.3, 3.6.1.15, 3.6.4.2, 3.6.4.3, 3.6.3.42, 3.6.3.11, 3.6.3.28, 3.6.3.30, 3.6.4.1, 3.6.4.11, 3.6.3.47, 3.6.4.6, 3.6.3.36, 3.6.3.21, 3.6.3.12, 3.6.3.18, 3.6.3.26, 3.6.3.27, 3.6.3.7, 3.6.4.9, 3.6.4.7, 3.6.3.46, 3.6.3.41, 3.6.3.49), no gene assigned.
- 0.000367 10-Formyltetrahydrofolate + 0.266902 L-Alanine + 0.00467 AMP + 0.193021 L-Arginine + 0.147987 L-Asparagine + 0.148014 L-Aspartate + 105.053 ATP + 0.003205 Calcium + 5e-06 Cardiolipin B subtilis + 0.000251 CDP + 0.001042 CMP + 0.038902 CTP + 0.05699 L-Cysteine + 0.00011 Diglucosyl 1 2 diacylglycerol + 0.022982 DATP + 0.01738 DCTP + 0.017398 DGTP + 0.022899 DTTP + 0.00345 Iron (Fe3+) + 0.00018 GDP + 0.260335 L-Glutamine + 0.260378 L-Glutamate + 0.408288 Glycine + 0.000503 GMP + 0.003624 Glycerol teichoic acid n45 unlinked unsubstituted + 0.002347 Glycerol teichoic acid n45 unlinked D ala substituted + 0.001819 Glycerol teichoic acid n45 unlinked glucose substituted + 0.062667 GTP + 105 H2O + 0.081739 L-Histidine + 0.269905 L-Isoleucine + 0.706312 Potassium + 0.346445 L-Leucine + 7e-06 Lipoteichoic acid n24 linked glucose substituted + 6e-06 Lipoteichoic acid n24 linked N acetyl D glucosamine + 1.8e-05 Lipoteichoic acid n24 linked D alanine substituted + 1.5e-05 Lipoteichoic acid n24 linked unsubstituted + 0.323093 L-Lysine + 2.2e-05 Lysylphophatidylglycerol + 8.6e-05 Monoglucosyl 1 2 diacylglycerol + 0.113326 L-Methionine + 0.101714 Magnesium + 0.000266 Menaquinol 7 + 0.016164 NAD+ + 0.000934 NADP+ + 0.000216 NADPH + 0.101817 Peptidoglycan subunit of Bacillus subtilis + 0.000176 Phosphatidylglycerol B subtils + 0.175939 L-Phenylalanine + 0.000918 Diphosphate + 0.160642 L-Proline + 0.00056 Phosphatidylethanolamine B subtilis + 0.216213 L-Serine + 6.6e-05 Triglucosyl 1 2 diacylglycerol + 0.003112 Minor teichoic acid acetylgalactosamine glucose phosphate n30 + 0.186317 L-Threonine + 0.054336 L-Tryptophan + 0.110824 L-Tyrosine + 0.041501 UTP + 0.306734 L-Valine => 104.997 ADP + 105 H+ + 104.986 Phosphate in the cytosol. B subtilis biomass  demand, no gene assigned.
Subsystem: Biomass and maintenance functions

- D-Glyceraldehyde + H+ + NADPH => Glycerol + NADP+ in the cytosol. Alcohol dehydrogenase  glycerol  NADP (EC 1.1.1.372, 1.1.1.72, 1.1.1.21, 1.1.1.2), encoded by akrN [BSU09530] or iolS [BSU39780]. Closed in the default model.
Subsystem: Glycerolipid metabolism

- ADP [cytosol] + 4 H+ [extracellular space] + Phosphate [cytosol] => ATP [cytosol] + H2O [cytosol] + 3 H+ [cytosol]. ATP synthase (four protons for one ATP) (EC 3.6.3.14), encoded by atpI [BSU36880] and atpB [BSU36870] and atpE [BSU36860] and atpF [BSU36850] and atpH [BSU36840] and atpA [BSU36830] and atpG [BSU36820] and atpD [BSU36810] and atpC [BSU36800].
- H+ + NADPH + Oxidized thioredoxin => NADP+ + Reduced thioredoxin in the cytosol. Thioredoxin reductase (NADPH) (EC 1.8.1.9, 1.6.4.5), encoded by trxB [BSU34790] or trxBB [BSU32110] or ffoR [BSU03270].
Subsystem: Oxidative Phosphorylation

- ATP + Ammonium + UTP => ADP + CTP + 2 H+ + Phosphate in the cytosol. CTP synthase  NH3 (EC 6.3.4.2), encoded by pyrG [BSU37150].
- Ammonium + Thymine => 5-Methylcytosine + H2O + H+ in the cytosol. 5-Methylcytosine aminohydrolase (EC 3.5.4.1), encoded by tadA [BSU00180].
Subsystem: Nucleotide Metabolism

- 2 Hydrogen peroxide => 2 H2O + O2 in the cytosol. Catalase (EC 1.11.1.21, 1.11.1.6), encoded by katA [BSU08820] or katE [BSU39050] or katX [BSU38630].
Subsystem: ROS Detoxification

- Farnesyl diphosphate + Isopentenyl diphosphate => Geranylgeranyl diphosphate + Diphosphate in the cytosol. Farnesyltranstransferase (EC 2.5.1.29), no gene assigned.
Subsystem: Cholesterol metabolism

- Geranylgeranyl diphosphate + Isopentenyl diphosphate => All trans Pentaprenyl diphosphate + Diphosphate in the cytosol. Geranylgeranyltranstransferase (EC 2.5.1.81), no gene assigned.
- Isopentenyl diphosphate + All trans Pentaprenyl diphosphate => All trans Hexaprenyl diphosphate + Diphosphate in the cytosol. Trans pentaprenyltranstransferase (EC 2.5.1.-), no gene assigned.
Subsystem: Terpenoid backbone biosynthesis

- Dihydroneopterin => 2 Amino 4 hydroxy 6 hydroxymethyl 7 8 dihydropteridine + Glycolaldehyde in the cytosol. Dihydroneopterin aldolase, encoded by folB [BSU00780].
Subsystem: Folate biosynthesis

- CO2 + H2O => H+ + Bicarbonate in the cytosol. HCO3 equilibration reaction (EC 4.2.1.1), no gene assigned.
Subsystem: Butanoate metabolism

- CTP + Glycerol 3-phosphate + H+ => CDPglycerol + Diphosphate in the cytosol. Glycerol-3-phosphate cytidylyltransferase (EC 2.7.7.39), encoded by tagD [BSU35740].
- All trans Hexaprenyl diphosphate + Isopentenyl diphosphate => All-trans-Heptaprenyl diphosphate + Diphosphate in the cytosol. Trans-hexaprenyltranstransferase (EC 2.5.1.-), encoded by hepS [BSU22760] and hepT [BSU22740].
Subsystem: Teichoic acid biosynthesis

- Dihydroxyacetone phosphate + H+ + NADH => Glycerol 3-phosphate + NAD+ in the cytosol. Glycerol 3 phosphate dehydrogenase  NAD (EC 1.1.1.8, 1.1.1.94), encoded by gpsA [BSU22830].
Subsystem: Glycerophospholipid metabolism

- ATP + L-Glutamate + Ammonium => ADP + L-Glutamine + H+ + Phosphate in the cytosol. Glutamine synthetase (EC 6.3.1.2), encoded by glnA [BSU17460].
- L-Glutamate + H2O + NAD+ => 2-Oxoglutarate + H+ + NADH + Ammonium in the cytosol. Glutamate dehydrogenase  NAD (EC 1.4.1.3, 1.4.1.2, 1.4.1.4), encoded by gudB [BSU22960] or rocG [BSU37790].
Subsystem: Glutamate metabolism

- L-Malate + NADP+ => CO2 + NADPH + Pyruvate in the cytosol. Malic enzyme (NADP) (EC 1.1.1.40), encoded by maeB [BSU29220].
- H2O + Diphosphate => H+ + 2 Phosphate in the cytosol. Inorganic diphosphatase (EC 3.6.1.1), encoded by ppaC [BSU40550].
Subsystem: Anaplerotic Reactions

- Cytosine + Alpha-D-Ribose 1-phosphate => Cytidine + Phosphate in the cytosol. Pyrimidine-nucleoside phosphorylase (cytosine) (EC 2.4.2.2), encoded by pdp [BSU39400].
Subsystem: Pyrimidine metabolism

- ATP + H+ + Sulfate => Adenosine 5'-phosphosulfate + Diphosphate in the cytosol. Sulfate adenylyltransferase (EC 2.7.7.4), encoded by sat [BSU15590].
Subsystem: Nucleotides

- FADH2 [cytosol] + 2 H+ [extracellular space] + Menaquinone 7 [cytosol] => FAD [cytosol] + 2 H+ [cytosol] + Menaquinol 7 [cytosol]. Succinate dehydrogenase, encoded by sdhC [BSU28450] and sdhA [BSU28440] and sdhB [BSU28430].
Subsystem: Carbohydrates and related molecules

- 4 H+ + 3 NADPH + Sulfite => 3 H2O + Hydrogen sulfide + 3 NADP+ in the cytosol. Sulfite reductase  NADPH2 (EC 1.8.1.2), encoded by cysI [BSU33430] or cysJ [BSU33440].
Subsystem: Phosphate and sulfur

- UDP-N-acetyl-D-glucosamine => UDP N acetyl D galactosamine in the cytosol. UDP N acetylglucosamine 4 epimerase (EC 5.1.3.7, 5.1.3.2), encoded by ytcB [BSU30870] or galE [BSU38860].
Subsystem: Aminosugars metabolism

- Glyoxylate + H2O + NAD+ => 2 H+ + NADH + Oxalate in the cytosol. Glyoxylate oxidase, encoded by dhaS [BSU19310] or aldY [BSU38830] or aldX [BSU39860]. Closed in the default model.
Subsystem: Glyoxylate and dicarboxylate metabolism